Edwardsiella_ictaluri_Metacyc (JunGeng/Microbiota-D3): TCA cycle VIII (helicobacter)
Organism: Edwardsiella ictaluri
5 reactions and 8 genes.

1. fumarase;fumarate hydratase;fumarase C;fumarase A;fumarase B, EC 4.2.1.2
   (S)-malate ⇌ fumarate + H2O  (system)
   Genes: fumC or fumA

2. fumarate reductase, EC 1.3.5.4
   fumarate + MQH2 ⇌ Menaquinones + succinate  (system)
   Genes: frdC or DB741_RS01790 or frdA or frdD

3. citrate synthase, EC 2.3.3.16, 2.3.3.1
   acetyl-CoA + oxaloacetate + H2O → citrate + coenzyme A + H+  (system)
   Genes: DB741_RS13185

4. citrate hydro-lyase;citrate dehydratase;citrate hydro-lyase (cis-aconitate-forming);aconitase;aconitate hydratase;Cytoplasmic aconitate hydratase
   citrate ⇌ cis-aconitate + H2O  (system)
   Genes: acnB

5. D-threo-isocitrate hydro-lyase (cis-aconitate-forming);aconitate hydratase;aconitase
   cis-aconitate + H2O ⇌ D-threo-isocitrate  (system)
   Genes: acnB